A KEGG organism pathway
Organism: Pseudomonas aeruginosa YL84 (Prokaryotes > Bacteria > other Gammaproteobacteria > Pseudomonas)
The steps and any description are KEGG's general ones. This genome's genes are matched to them by orthology.

Reaction sequence 1:
Step 1: L-Aspartate => 4-Phospho-L-aspartate. ATP + L-Aspartate <=> ADP + 4-Phospho-L-aspartate (R00480, EC 2.7.2.4). Catalysed by aspartate kinase: AI22_12020.
Step 2: 4-Phospho-L-aspartate => L-Aspartate 4-semialdehyde. L-Aspartate 4-semialdehyde + Orthophosphate + NADP+ <=> 4-Phospho-L-aspartate + NADPH + H+ (R02291, EC 1.2.1.11). Catalysed by aspartate-semialdehyde dehydrogenase: AI22_24085.
Step 3: L-Aspartate 4-semialdehyde => (2S,4S)-4-Hydroxy-2,3,4,5-tetrahydrodipicolinate. L-Aspartate 4-semialdehyde + Pyruvate <=> (2S,4S)-4-Hydroxy-2,3,4,5-tetrahydrodipicolinate + H2O (R10147, EC 4.3.3.7). Catalysed by 4-hydroxy-tetrahydrodipicolinate synthase: AI22_13020, AI22_02795, AI22_29735, AI22_00030.
Step 4: (2S,4S)-4-Hydroxy-2,3,4,5-tetrahydrodipicolinate => 2,3,4,5-Tetrahydrodipicolinate. 2,3,4,5-Tetrahydrodipicolinate + NAD+ + H2O <=> (2S,4S)-4-Hydroxy-2,3,4,5-tetrahydrodipicolinate + NADH + H+ (R04198, EC 1.17.1.8). Catalysed by 4-hydroxy-tetrahydrodipicolinate reductase: AI22_08125. Alternatively: 2,3,4,5-Tetrahydrodipicolinate + NADP+ + H2O <=> (2S,4S)-4-Hydroxy-2,3,4,5-tetrahydrodipicolinate + NADPH + H+ (R04199, EC 1.17.1.8). Catalysed by 4-hydroxy-tetrahydrodipicolinate reductase: AI22_08125.
Step 5: 2,3,4,5-Tetrahydrodipicolinate => N-Succinyl-2-L-amino-6-oxoheptanedioate. Succinyl-CoA + 2,3,4,5-Tetrahydrodipicolinate + H2O <=> CoA + N-Succinyl-2-L-amino-6-oxoheptanedioate (R04365, EC 2.3.1.117). Catalysed by 2,3,4,5-tetrahydropyridine-2,6-dicarboxylate N-succinyltransferase: AI22_26825.
Step 6: N-Succinyl-2-L-amino-6-oxoheptanedioate <=> N-Succinyl-LL-2,6-diaminoheptanedioate. N-Succinyl-LL-2,6-diaminoheptanedioate + 2-Oxoglutarate <=> N-Succinyl-2-L-amino-6-oxoheptanedioate + L-Glutamate (R04475, EC 2.6.1.17). Catalysed by acetylornithine/N-succinyldiaminopimelate aminotransferase: argD (AI22_01220); N-succinyldiaminopimelate aminotransferase: AI22_26790.
Step 7: N-Succinyl-LL-2,6-diaminoheptanedioate => LL-2,6-Diaminoheptanedioate. N-Succinyl-LL-2,6-diaminoheptanedioate + H2O <=> Succinate + LL-2,6-Diaminoheptanedioate (R02734, EC 3.5.1.18). Catalysed by succinyl-diaminopimelate desuccinylase: AI22_13870.
Step 8: LL-2,6-Diaminoheptanedioate <=> meso-2,6-Diaminoheptanedioate (R02735, EC 5.1.1.7). Catalysed by diaminopimelate epimerase: dapF (AI22_05445).
Step 9: meso-2,6-Diaminoheptanedioate => L-Lysine. meso-2,6-Diaminoheptanedioate <=> L-Lysine + CO2 (R00451, EC 4.1.1.20). Catalysed by diaminopimelate decarboxylase: AI22_05450.

Further reactions:
  2-Oxoadipate <=> L-2-Aminoadipate. L-2-Aminoadipate + 2-Oxoglutarate <=> 2-Oxoadipate + L-Glutamate (R01939, EC 2.6.1.39). Catalysed by 2-aminoadipate transaminase: AI22_16240.
  meso-2,6-Diaminoheptanedioate => UDP-N-acetylmuramoyl-L-alanyl-gamma-D-glutamyl-meso-2,6-diaminopimelate. ATP + UDP-N-acetylmuramoyl-L-alanyl-D-glutamate + meso-2,6-Diaminoheptanedioate <=> ADP + Orthophosphate + UDP-N-acetylmuramoyl-L-alanyl-gamma-D-glutamyl-meso-2,6-diaminopimelate (R02788, EC 6.3.2.13). Catalysed by UDP-N-acetylmuramoyl-L-alanyl-D-glutamate--2,6-diaminopimelate ligase: AI22_10070.
  UDP-N-acetylmuramoyl-L-alanyl-gamma-D-glutamyl-meso-2,6-diaminopimelate => UDP-N-acetylmuramoyl-L-alanyl-D-glutamyl-6-carboxy-L-lysyl-D-alanyl-D-alanine. ATP + UDP-N-acetylmuramoyl-L-alanyl-gamma-D-glutamyl-meso-2,6-diaminopimelate + D-Alanyl-D-alanine <=> ADP + Orthophosphate + UDP-N-acetylmuramoyl-L-alanyl-D-glutamyl-6-carboxy-L-lysyl-D-alanyl-D-alanine (R04617, EC 6.3.2.10). Catalysed by UDP-N-acetylmuramoyl-tripeptide--D-alanyl-D-alanine ligase: AI22_10075.
  L-Homoserine <=> L-Aspartate 4-semialdehyde. L-Homoserine + NAD+ <=> L-Aspartate 4-semialdehyde + NADH + H+ (R01773, EC 1.1.1.3). Catalysed by homoserine dehydrogenase: AI22_27185.
  L-Homoserine <=> L-Aspartate 4-semialdehyde. L-Homoserine + NADP+ <=> L-Aspartate 4-semialdehyde + NADPH + H+ (R01775, EC 1.1.1.3). Catalysed by homoserine dehydrogenase: AI22_27185.

Name of this pathway: Lysine biosynthesis - Pseudomonas aeruginosa YL84
KEGG pathway paeg00300
Class: Metabolism > Amino acid metabolism

Modules complete in this genome:
  Lysine biosynthesis, succinyl-DAP pathway, aspartate => lysine (M00016)
